A KEGG organism pathway
Organism: Sinomonas cyclohexanicum (Prokaryotes > Bacteria > Actinomycetota > Sinomonas) (part 4 of 8)
Projected from a reference pathway through KEGG orthologs, so not all of it need apply to this organism.

## Reaction sequence 60 (genes listed for only part of it)
2) 4-Methyl-2-oxopentanoate + Enzyme N6-(lipoyl)lysine => [Dihydrolipoyllysine-residue (2-methylpropanoyl)transferase] S-(3-methylbutanoyl)dihydrolipoyllysine. 4-Methyl-2-oxopentanoate + Thiamin diphosphate <=> 3-Methyl-1-hydroxybutyl-ThPP + CO2 (R07601, EC 1.2.4.4). Catalysed by 2-oxoisovalerate dehydrogenase E1 component subunit alpha: SCMU_15440, SCMU_24530, SCMU_31680, pdhA_2 (SCMU_38030); 2-oxoisovalerate dehydrogenase E1 component subunit beta: SCMU_15450, SCMU_24540, SCMU_31670, SCMU_38020. Then: 3-Methyl-1-hydroxybutyl-ThPP + Enzyme N6-(lipoyl)lysine <=> [Dihydrolipoyllysine-residue (2-methylpropanoyl)transferase] S-(3-methylbutanoyl)dihydrolipoyllysine + Thiamin diphosphate (R07602, EC 1.2.4.4). Catalysed by 2-oxoisovalerate dehydrogenase E1 component subunit alpha: SCMU_15440, SCMU_24530, SCMU_31680, pdhA_2; 2-oxoisovalerate dehydrogenase E1 component subunit beta: SCMU_15450, SCMU_24540, SCMU_31670, SCMU_38020.
3) [Dihydrolipoyllysine-residue (2-methylpropanoyl)transferase] S-(3-methylbutanoyl)dihydrolipoyllysine <=> 3-Methylbutanoyl-CoA + Enzyme N6-(dihydrolipoyl)lysine. 3-Methylbutanoyl-CoA + Enzyme N6-(dihydrolipoyl)lysine <=> CoA + [Dihydrolipoyllysine-residue (2-methylpropanoyl)transferase] S-(3-methylbutanoyl)dihydrolipoyllysine (R04097, EC 2.3.1.168). Catalysed by 2-oxoisovalerate dehydrogenase E2 component (dihydrolipoyl transacylase): pdhC (SCMU_15460), SCMU_22130, SCMU_31660, SCMU_38010.
4) Enzyme N6-(dihydrolipoyl)lysine <=> Enzyme N6-(lipoyl)lysine. Reaction R07618 (pdhD), as in step 6 of reaction sequence 1.
5) From the product of step 3: 3-Methylbutanoyl-CoA <=> 3-Methylcrotonyl-CoA. Reaction R04095. No gene is listed for this step.
6) 3-Methylcrotonyl-CoA <=> 3-Methylglutaconyl-CoA. ATP + 3-Methylcrotonyl-CoA + HCO3- <=> ADP + Orthophosphate + 3-Methylglutaconyl-CoA (R04138, EC 6.4.1.4). Catalysed by 3-methylcrotonyl-CoA carboxylase alpha subunit: SCMU_15490; 3-methylcrotonyl-CoA carboxylase beta subunit: SCMU_15480.
7) 3-Methylglutaconyl-CoA <=> (S)-3-Hydroxy-3-methylglutaryl-CoA. Reaction R02085. No gene is listed for this step.
8) (S)-3-Hydroxy-3-methylglutaryl-CoA <=> Acetoacetate. Reaction R01360. No gene is listed for this step.

## Reaction sequence 61 (genes listed for only part of it)
1) Phenylacetic acid <=> Phenylacetyl-CoA. ATP + Phenylacetic acid + CoA <=> AMP + Diphosphate + Phenylacetyl-CoA (R02539, EC 6.2.1.30). Catalysed by phenylacetate-CoA ligase: SCMU_31900.
2) Phenylacetyl-CoA <=> 2-(1,2-Epoxy-1,2-dihydrophenyl)acetyl-CoA. Phenylacetyl-CoA + Oxygen + NADPH + H+ <=> 2-(1,2-Epoxy-1,2-dihydrophenyl)acetyl-CoA + H2O + NADP+ (R09838, EC 1.14.13.149). Catalysed by ring-1,2-phenylacetyl-CoA epoxidase subunit PaaA: paaA (SCMU_31770); ring-1,2-phenylacetyl-CoA epoxidase subunit PaaB: paaB (SCMU_31760); ring-1,2-phenylacetyl-CoA epoxidase subunit PaaC: paaC (SCMU_31750); ring-1,2-phenylacetyl-CoA epoxidase subunit PaaD: SCMU_31740; ring-1,2-phenylacetyl-CoA epoxidase subunit PaaE: SCMU_31730.
3) 2-(1,2-Epoxy-1,2-dihydrophenyl)acetyl-CoA <=> 2-Oxepin-2(3H)-ylideneacetyl-CoA. Reaction R09837. No gene is listed for this step.
4) 2-Oxepin-2(3H)-ylideneacetyl-CoA <=> 3-Oxo-5,6-dehydrosuberyl-CoA semialdehyde. 2-Oxepin-2(3H)-ylideneacetyl-CoA + H2O <=> 3-Oxo-5,6-dehydrosuberyl-CoA semialdehyde (R09836, EC 3.3.2.12). Catalysed by oxepin-CoA hydrolase / 3-oxo-5,6-dehydrosuberyl-CoA semialdehyde dehydrogenase: paaZ (SCMU_32180).
5) 3-Oxo-5,6-dehydrosuberyl-CoA semialdehyde <=> 3-Oxo-5,6-dehydrosuberyl-CoA. 3-Oxo-5,6-dehydrosuberyl-CoA semialdehyde + NADP+ + H2O <=> 3-Oxo-5,6-dehydrosuberyl-CoA + NADPH + H+ (R09820, EC 1.2.1.91). Catalysed by oxepin-CoA hydrolase / 3-oxo-5,6-dehydrosuberyl-CoA semialdehyde dehydrogenase: paaZ.
6) 3-Oxo-5,6-dehydrosuberyl-CoA <=> 5-Carboxy-2-pentenoyl-CoA. Reaction R09839. No gene is listed for this step.
7) 5-Carboxy-2-pentenoyl-CoA <=> (3S)-3-Hydroxyadipyl-CoA. Reaction R06942. No gene is listed for this step.
8) (3S)-3-Hydroxyadipyl-CoA <=> 3-Oxoadipyl-CoA. (3S)-3-Hydroxyadipyl-CoA + NAD+ <=> 3-Oxoadipyl-CoA + NADH + H+ (R06941, EC 1.1.1.157). Catalysed by 3-hydroxybutyryl-CoA dehydrogenase: SCMU_32250, SCMU_34520.
9) 3-Oxoadipyl-CoA <=> Succinyl-CoA. Succinyl-CoA + Acetyl-CoA <=> CoA + 3-Oxoadipyl-CoA (R00829, EC 2.3.1.16). Catalysed by acetyl-CoA acyltransferase: fadA_1.

## Reaction sequence 62 (genes listed for only part of it)
1) UDP <=> dUDP. Reaction R02018 (nrdE2, SCMU_22480), as in step 7 of reaction sequence 11.
2) dUDP <=> dUTP. Reaction R02331 (ndk), as in step 8 of reaction sequence 11.
3) dUTP <=> dUMP. Reaction R02100. No gene is listed for this step.
4) dUMP <=> dTMP. dUMP + 5,10-Methylenetetrahydrofolate <=> Dihydrofolate + dTMP (R02101, EC 2.1.1.45). Catalysed by thymidylate synthase: thyA (SCMU_30520). Alternatively: 5,10-Methylenetetrahydrofolate + dUMP + NADPH + H+ <=> Tetrahydrofolate + dTMP + NADP+ (R06613, EC 2.1.1.148). Catalysed by thymidylate synthase (FAD): thyX (SCMU_14700).
5) dTMP <=> dTDP. ATP + dTMP <=> ADP + dTDP (R02094, EC 2.7.4.9). Catalysed by dTMP kinase: SCMU_07760.
6) dTDP <=> dTTP. ATP + dTDP <=> ADP + dTTP (R02093, EC 2.7.4.6). Catalysed by nucleoside-diphosphate kinase: ndk.

## Reaction sequence 63 (genes listed for only part of it)
1) Sulfur-carrier protein <=> Adenylyl-[sulfur-carrier protein]. Reaction R07459. No gene is listed for this step.
2) Adenylyl-[sulfur-carrier protein] <=> Thiocarboxy-[sulfur-carrier protein]. Reaction R07461. No gene is listed for this step.
3) New starting compound: Glycine <=> Iminoglycine. Glycine + Oxygen <=> Iminoglycine + Hydrogen peroxide (R07463, EC 1.4.3.19). Catalysed by glycine oxidase: SCMU_27060.
4) 1-Deoxy-D-xylulose 5-phosphate + Iminoglycine + Thiocarboxy-[sulfur-carrier protein] <=> 2-[(2R,5Z)-2-Carboxy-4-methylthiazol-5(2H)-ylidene]ethyl phosphate. 1-Deoxy-D-xylulose 5-phosphate + Iminoglycine + Thiocarboxy-[sulfur-carrier protein] <=> 2-[(2R,5Z)-2-Carboxy-4-methylthiazol-5(2H)-ylidene]ethyl phosphate + Sulfur-carrier protein + 2 H2O (R10247, EC 2.8.1.10). Catalysed by thiazole synthase: thiG (SCMU_27040).
5) 2-[(2R,5Z)-2-Carboxy-4-methylthiazol-5(2H)-ylidene]ethyl phosphate <=> 2-(2-Carboxy-4-methylthiazol-5-yl)ethyl phosphate. Reaction R09977. No gene is listed for this step.
6) New starting compound: Aminoimidazole ribotide <=> 4-Amino-2-methyl-5-(phosphooxymethyl)pyrimidine. Aminoimidazole ribotide + S-Adenosyl-L-methionine <=> 4-Amino-2-methyl-5-(phosphooxymethyl)pyrimidine + 5'-Deoxyadenosine + L-Methionine + Formate + CO (R03472, EC 4.1.99.17). Catalysed by phosphomethylpyrimidine synthase: thiC (SCMU_23790).
7) 4-Amino-2-methyl-5-(phosphooxymethyl)pyrimidine <=> 4-Amino-5-hydroxymethyl-2-methylpyrimidine diphosphate. ATP + 4-Amino-2-methyl-5-(phosphooxymethyl)pyrimidine <=> ADP + 4-Amino-5-hydroxymethyl-2-methylpyrimidine diphosphate (R04509, EC 2.7.4.7). Catalysed by hydroxymethylpyrimidine/phosphomethylpyrimidine kinase: SCMU_23050.
8) 4-Amino-5-hydroxymethyl-2-methylpyrimidine diphosphate + 2-(2-Carboxy-4-methylthiazol-5-yl)ethyl phosphate <=> Thiamin monophosphate. 4-Amino-5-hydroxymethyl-2-methylpyrimidine diphosphate + 2-(2-Carboxy-4-methylthiazol-5-yl)ethyl phosphate <=> Thiamin monophosphate + Diphosphate + CO2 (R10712, EC 2.5.1.3). Catalysed by thiamine-phosphate pyrophosphorylase: thiE (SCMU_27070).
9) Thiamin monophosphate <=> Thiamin diphosphate. ATP + Thiamin monophosphate <=> ADP + Thiamin diphosphate (R00617, EC 2.7.4.16). Catalysed by thiamine-monophosphate kinase: SCMU_24020.

## Reaction sequence 64 (genes listed for only part of it)
1) trans-Cinnamate <=> cis-3-(3-Carboxyethenyl)-3,5-cyclohexadiene-1,2-diol. trans-Cinnamate + Oxygen + NADH + H+ <=> cis-3-(3-Carboxyethenyl)-3,5-cyclohexadiene-1,2-diol + NAD+ (R06783, EC 1.14.12.19). Catalysed by 3-phenylpropionate/trans-cinnamate dioxygenase ferredoxin reductase component: SCMU_04770, chcAb (SCMU_09860), SCMU_11910, SCMU_16210, SCMU_26540, SCMU_38960; 3-phenylpropionate/trans-cinnamate dioxygenase ferredoxin component: SCMU_04780.
2) cis-3-(3-Carboxyethenyl)-3,5-cyclohexadiene-1,2-diol <=> trans-2,3-Dihydroxycinnamate. Reaction R06785. No gene is listed for this step.
3) From the substrate of step 1: trans-Cinnamate <=> trans-3-Hydroxycinnamate. Reaction R06781. No gene is listed for this step.
4) trans-3-Hydroxycinnamate <=> trans-2,3-Dihydroxycinnamate. trans-3-Hydroxycinnamate + Oxygen + NADH + H+ <=> trans-2,3-Dihydroxycinnamate + H2O + NAD+ (R06787, EC 1.14.13.127). Catalysed by 3-(3-hydroxy-phenyl)propionate hydroxylase: mhpA_1 (SCMU_01770), mhpA_2 (SCMU_38790).
5) trans-2,3-Dihydroxycinnamate <=> 2-Hydroxy-6-ketononatrienedioate. trans-2,3-Dihydroxycinnamate + Oxygen <=> 2-Hydroxy-6-ketononatrienedioate (R06788, EC 1.13.11.16). Catalysed by 2,3-dihydroxyphenylpropionate 1,2-dioxygenase: mhpB (SCMU_38740).
6) 2-Hydroxy-6-ketononatrienedioate <=> 2-Hydroxy-2,4-pentadienoate. 2-Hydroxy-6-ketononatrienedioate + H2O <=> 2-Hydroxy-2,4-pentadienoate + Fumarate (R06789, EC 3.7.1.14). Catalysed by 2-hydroxy-6-oxonona-2,4-dienedioate hydrolase: mhpC (SCMU_38750).
7) 2-Hydroxy-2,4-pentadienoate <=> 4-Hydroxy-2-oxopentanoate. 2-Hydroxy-2,4-pentadienoate + H2O <=> 4-Hydroxy-2-oxopentanoate (R02601, EC 4.2.1.80). Catalysed by 2-keto-4-pentenoate hydratase: mhpD (SCMU_38760), SCMU_39980.
8) 4-Hydroxy-2-oxopentanoate <=> Acetaldehyde. Reaction R00750. No gene is listed for this step.
9) Acetaldehyde <=> Acetyl-CoA. Reaction R00228. No gene is listed for this step.

## Reaction sequence 65 (genes listed for only part of it)
1) L-Tryptophan <=> L-Formylkynurenine. L-Tryptophan + Oxygen <=> L-Formylkynurenine (R00678, EC 1.13.11.11). Catalysed by tryptophan 2,3-dioxygenase: kynA (SCMU_01940).
2) L-Formylkynurenine <=> L-Kynurenine. Reaction R01959. No gene is listed for this step.
3) L-Kynurenine <=> 3-Hydroxy-L-kynurenine. Reaction R01960. No gene is listed for this step.
4) 3-Hydroxy-L-kynurenine <=> 3-Hydroxyanthranilate. 3-Hydroxy-L-kynurenine + H2O <=> 3-Hydroxyanthranilate + L-Alanine (R02668, EC 3.7.1.3). Catalysed by kynureninase: SCMU_01950.
5) 3-Hydroxyanthranilate <=> 2-Amino-3-carboxymuconate semialdehyde. Reaction R02665. No gene is listed for this step.
6) 2-Amino-3-carboxymuconate semialdehyde <=> Quinolinate. Quinolinate + H2O <=> 2-Amino-3-carboxymuconate semialdehyde (R04293). Non-enzymatic.
7) Quinolinate <=> Nicotinate D-ribonucleotide. Reaction R03348 (SCMU_24470), as in step 3 of reaction sequence 24.
8) Nicotinate D-ribonucleotide <=> Deamino-NAD+. Reaction R03005 (nadD), as in step 4 of reaction sequence 24.
9) Deamino-NAD+ <=> NAD+. Reaction R00189 (nadE), as in step 5 of reaction sequence 24.

## Reaction sequence 66 (genes listed for only part of it)
1) Xanthine <=> Urate. Reaction R02103 or R02107. No gene is listed for this step.
2) Urate <=> 5-Hydroxyisourate. Urate + Oxygen + H2O <=> 5-Hydroxyisourate + Hydrogen peroxide (R02106, EC 1.7.3.3). Catalysed by urate oxidase: SCMU_33800.
3) 5-Hydroxyisourate <=> 5-Hydroxy-2-oxo-4-ureido-2,5-dihydro-1H-imidazole-5-carboxylate. 5-Hydroxyisourate + H2O <=> 5-Hydroxy-2-oxo-4-ureido-2,5-dihydro-1H-imidazole-5-carboxylate (R06601, EC 3.5.2.17). Catalysed by 5-hydroxyisourate hydrolase: SCMU_33790.
4) 5-Hydroxy-2-oxo-4-ureido-2,5-dihydro-1H-imidazole-5-carboxylate <=> (S)-Allantoin. 5-Hydroxy-2-oxo-4-ureido-2,5-dihydro-1H-imidazole-5-carboxylate <=> (S)-Allantoin + CO2 (R06604, EC 4.1.1.97). Catalysed by 2-oxo-4-hydroxy-4-carboxy-5-ureidoimidazoline decarboxylase: SCMU_33780.
5) (S)-Allantoin <=> Allantoate. (S)-Allantoin + H2O <=> Allantoate (R02425, EC 3.5.2.5). Catalysed by allantoinase: SCMU_33760.
6) Allantoate <=> Urea. Reaction R02422. No gene is listed for this step.

## Reaction sequence 67 (genes listed for only part of it)
1) D-Glucose 1-phosphate <=> ADP-glucose. ATP + D-Glucose 1-phosphate <=> Diphosphate + ADP-glucose (R00948, EC 2.7.7.27). Catalysed by glucose-1-phosphate adenylyltransferase: glgC (SCMU_20310).
2) ADP-glucose <=> Amylose. Reaction R02421. No gene is listed for this step.
3) Amylose <=> Starch (R02110, EC 2.4.1.18). Catalysed by 1,4-alpha-glucan branching enzyme: SCMU_08030.
4) Starch <=> Maltodextrin. Starch + n H2O <=> (n+1) Maltodextrin (R11261, EC 3.2.1.68). Catalysed by isoamylase: glgX_1 (SCMU_28640), glgX_2 (SCMU_28660).
5) Maltodextrin <=> 1-alpha-D-[(1->4)-alpha-D-Glucosyl](n-1)-alpha-D-glucopyranoside. Reaction R01824. No gene is listed for this step.
6) 1-alpha-D-[(1->4)-alpha-D-Glucosyl](n-1)-alpha-D-glucopyranoside <=> alpha,alpha-Trehalose. 1-alpha-D-[(1->4)-alpha-D-Glucosyl](n-1)-alpha-D-glucopyranoside + H2O <=> alpha,alpha-Trehalose + Maltodextrin (R11256, EC 3.2.1.141). Catalysed by maltooligosyltrehalose trehalohydrolase: SCMU_28610.

## Reaction sequence 68 (genes listed for only part of it)
1) Acetyl-CoA <=> Malonyl-CoA. ATP + Acetyl-CoA + HCO3- <=> ADP + Orthophosphate + Malonyl-CoA (R00742, EC 6.4.1.2). Catalysed by acetyl-CoA carboxylase, biotin carboxylase subunit: SCMU_38460; acetyl-CoA carboxylase biotin carboxyl carrier protein: SCMU_38450; acetyl-CoA/propionyl-CoA/long-chain acyl-CoA carboxylase, biotin carboxylase, biotin carboxyl carrier protein: SCMU_13420, SCMU_35520.
2) Malonyl-CoA <=> Malonyl-[acyl-carrier protein]. Malonyl-CoA + Acyl-carrier protein <=> CoA + Malonyl-[acyl-carrier protein] (R01626, EC 2.3.1.39). Catalysed by [acyl-carrier-protein] S-malonyltransferase: SCMU_23590.
3) From the substrate of step 1: Acetyl-CoA <=> Acetyl-[acyl-carrier protein]. Reaction R01624. No gene is listed for this step.
4) Acetyl-[acyl-carrier protein] + Malonyl-[acyl-carrier protein] <=> Acetoacetyl-[acp]. Acetyl-[acyl-carrier protein] + Malonyl-[acyl-carrier protein] <=> Acetoacetyl-[acp] + CO2 + Acyl-carrier protein (R04355, EC 2.3.1.179). Catalysed by 3-oxoacyl-[acyl-carrier-protein] synthase II: SCMU_23620, fabF (SCMU_37850).
  Alternative to steps 3-4: Acetyl-CoA + Malonyl-[acyl-carrier protein] <=> Acetoacetyl-[acp]. Acetyl-CoA + Malonyl-[acyl-carrier protein] <=> Acetoacetyl-[acp] + CoA + CO2 (R10707, EC 2.3.1.180). Catalysed by 3-oxoacyl-[acyl-carrier-protein] synthase III: SCMU_23600.

## Reaction sequence 69 (genes listed for only part of it)
1) GTP <=> (8S)-3',8-Cyclo-7,8-dihydroguanosine 5'-triphosphate. GTP + S-Adenosyl-L-methionine + Reduced acceptor <=> (8S)-3',8-Cyclo-7,8-dihydroguanosine 5'-triphosphate + 5'-Deoxyadenosine + L-Methionine + Acceptor (R09394, EC 4.1.99.22). Catalysed by GTP 3',8-cyclase: moaA (SCMU_15930).
2) (8S)-3',8-Cyclo-7,8-dihydroguanosine 5'-triphosphate <=> Precursor Z. (8S)-3',8-Cyclo-7,8-dihydroguanosine 5'-triphosphate + H2O <=> Precursor Z + Diphosphate (R11372, EC 4.6.1.17). Catalysed by cyclic pyranopterin monophosphate synthase: moaC (SCMU_15970).
3) Precursor Z <=> Molybdopterin. Precursor Z + 2 Thiocarboxy-[sulfur-carrier protein] <=> Molybdopterin + 2 Sulfur-carrier protein (R09395, EC 2.8.1.12). Catalysed by molybdopterin synthase catalytic subunit: SCMU_15990.
4) Molybdopterin <=> Adenylated molybdopterin. Reaction R09726. No gene is listed for this step.
5) Adenylated molybdopterin <=> Molybdoenzyme molybdenum cofactor. Adenylated molybdopterin + Molybdate <=> Molybdoenzyme molybdenum cofactor + AMP + H2O (R09735, EC 2.10.1.1). Catalysed by molybdopterin molybdotransferase: SCMU_08700, SCMU_15960.

## Reaction sequence 70 (genes listed for only part of it)
1) AMP <=> IMP. Reaction R00181. No gene is listed for this step.
2) IMP <=> Inosine. IMP + H2O <=> Inosine + Orthophosphate (R01126, EC 3.1.3.5). Catalysed by 5'-nucleotidase: SCMU_04530.
3) From the substrate of step 1: AMP <=> Adenosine. AMP + H2O <=> Adenosine + Orthophosphate (R00183, EC 3.1.3.5). Catalysed by 5'-nucleotidase: SCMU_04530.
4) Adenosine <=> Inosine. Adenosine + H2O <=> Inosine + Ammonia (R01560, EC 3.5.4.4). Catalysed by adenosine deaminase: add1 (SCMU_12160); purine-nucleoside/S-methyl-5'-thioadenosine phosphorylase / adenosine deaminase: SCMU_17860.
5) Inosine <=> Hypoxanthine. Inosine + Orthophosphate <=> Hypoxanthine + alpha-D-Ribose 1-phosphate (R01863, EC 2.4.2.1). Catalysed by purine-nucleoside phosphorylase: SCMU_13340; purine-nucleoside/S-methyl-5'-thioadenosine phosphorylase / adenosine deaminase: SCMU_17860.
6) Hypoxanthine <=> Xanthine. Reaction R01768 or R01769. No gene is listed for this step.
7) Xanthine <=> Urate. Reaction R02103 or R02107. No gene is listed for this step.

## Reaction sequence 71
1) Chorismate <=> Prephenate (R01715, EC 5.4.99.5). Catalysed by chorismate mutase: SCMU_26420.
2) Prephenate <=> Phenylpyruvate. Prephenate <=> Phenylpyruvate + H2O + CO2 (R01373, EC 4.2.1.51). Catalysed by prephenate dehydratase: pheA_1 (SCMU_02970), pheA_2 (SCMU_27080).
3) Phenylpyruvate <=> L-Phenylalanine. L-Phenylalanine + 2-Oxoglutarate <=> Phenylpyruvate + L-Glutamate (R00694, EC 2.6.1.1, 2.6.1.9). Catalysed by aspartate aminotransferase: SCMU_30320; histidinol-phosphate aminotransferase: pat_1, hisC, pat_2.

## Reaction sequence 72
1) Chorismate <=> Prephenate. Reaction R01715 (SCMU_26420), as in step 1 of reaction sequence 71.
2) Prephenate <=> 3-(4-Hydroxyphenyl)pyruvate. Prephenate + NAD+ <=> 3-(4-Hydroxyphenyl)pyruvate + CO2 + NADH + H+ (R01728, EC 1.3.1.12). Catalysed by prephenate dehydrogenase: SCMU_17360.
3) 3-(4-Hydroxyphenyl)pyruvate <=> L-Tyrosine. L-Tyrosine + 2-Oxoglutarate <=> 3-(4-Hydroxyphenyl)pyruvate + L-Glutamate (R00734, EC 2.6.1.1, 2.6.1.9). Catalysed by aspartate aminotransferase: SCMU_30320; histidinol-phosphate aminotransferase: pat_1, hisC, pat_2.

## Reaction sequence 73 (genes listed for only part of it)
1) Sedoheptulose 7-phosphate <=> D-glycero-beta-D-manno-Heptose 7-phosphate. Reaction R05645. No gene is listed for this step.
2) D-glycero-beta-D-manno-Heptose 7-phosphate <=> D-glycero-beta-D-manno-Heptose 1,7-bisphosphate. ATP + D-glycero-beta-D-manno-Heptose 7-phosphate <=> ADP + D-glycero-beta-D-manno-Heptose 1,7-bisphosphate (R05646, EC 2.7.1.167). Catalysed by D-beta-D-heptose 7-phosphate kinase / D-beta-D-heptose 1-phosphate adenosyltransferase: SCMU_07690.
3) D-glycero-beta-D-manno-Heptose 1,7-bisphosphate <=> D-glycero-beta-D-manno-Heptose 1-phosphate. D-glycero-beta-D-manno-Heptose 1,7-bisphosphate + H2O <=> D-glycero-beta-D-manno-Heptose 1-phosphate + Orthophosphate (R05647, EC 3.1.3.82). Catalysed by D-glycero-D-manno-heptose 1,7-bisphosphate phosphatase: SCMU_07670.
4) D-glycero-beta-D-manno-Heptose 1-phosphate <=> ADP-D-glycero-beta-D-manno-heptose. ATP + D-glycero-beta-D-manno-Heptose 1-phosphate <=> Diphosphate + ADP-D-glycero-beta-D-manno-heptose (R05644, EC 2.7.7.70). Catalysed by D-beta-D-heptose 7-phosphate kinase / D-beta-D-heptose 1-phosphate adenosyltransferase: SCMU_07690.
5) ADP-D-glycero-beta-D-manno-heptose <=> ADP-L-glycero-beta-D-manno-heptose. Reaction R05176. No gene is listed for this step.

## Reaction sequence 74 (genes listed for only part of it)
1) Sulfate <=> Adenylyl sulfate. ATP + Sulfate <=> Diphosphate + Adenylyl sulfate (R00529, EC 2.7.7.4). Catalysed by sulfate adenylyltransferase subunit 1: SCMU_31360; sulfate adenylyltransferase subunit 2: SCMU_31370.
2) Adenylyl sulfate <=> 3'-Phosphoadenylyl sulfate. Reaction R00509. No gene is listed for this step.
3) 3'-Phosphoadenylyl sulfate <=> Sulfite. Thioredoxin + 3'-Phosphoadenylyl sulfate <=> Thioredoxin disulfide + Sulfite + Adenosine 3',5'-bisphosphate (R02021, EC 1.8.4.8). Catalysed by phosphoadenosine phosphosulfate reductase: cysH (SCMU_31380).
4) Sulfite <=> Hydrogen sulfide. Hydrogen sulfide + 6 Oxidized ferredoxin + 3 H2O <=> Sulfite + 6 Reduced ferredoxin + 6 H+ (R00859, EC 1.8.7.1). Catalysed by sulfite reductase (ferredoxin): SCMU_31390.

## Reaction sequence 75 (genes listed for only part of it)
1) Nitrate <=> Nitrite. Reaction R00798 (nasC, SCMU_30250, narH, nasA, SCMU_30220), as in step 1 of reaction sequence 43.
2) Nitrite <=> Nitric oxide. Nitric oxide + H2O + Ferricytochrome c <=> Nitrite + Ferrocytochrome c + H+ (R00783, EC 1.7.2.1). Catalysed by nitrite reductase (NO-forming): SCMU_15660. Alternatively: Nitric oxide + H2O + Oxidized azurin <=> Nitrite + Reduced azurin + H+ (R00785, EC 1.7.2.1). Catalysed by nitrite reductase (NO-forming): SCMU_15660.
3) Nitric oxide <=> Nitrous oxide. Reaction R00294. No gene is listed for this step.
4) Nitrous oxide <=> Nitrogen. Reaction R02804. No gene is listed for this step.

## Reaction sequence 76 (genes listed for only part of it)
1) 3,4-Dihydroxyphenylacetate <=> 2-Hydroxy-5-carboxymethylmuconate semialdehyde. Reaction R03303. No gene is listed for this step.
2) 2-Hydroxy-5-carboxymethylmuconate semialdehyde <=> 5-Carboxymethyl-2-hydroxymuconate. 2-Hydroxy-5-carboxymethylmuconate semialdehyde + NAD+ + H2O <=> 5-Carboxymethyl-2-hydroxymuconate + NADH + H+ (R04418, EC 1.1.1.312, 1.2.1.60). Catalysed by 5-carboxymethyl-2-hydroxymuconic-semialdehyde dehydrogenase: SCMU_24620; 2-hydroxy-4-carboxymuconate semialdehyde hemiacetal dehydrogenase: pcmB (SCMU_02420).
3) 5-Carboxymethyl-2-hydroxymuconate <=> 5-Carboxy-2-oxohept-3-enedioate. Reaction R04379. No gene is listed for this step.
4) 5-Carboxy-2-oxohept-3-enedioate <=> 2-Hydroxyhepta-2,4-dienedioate. 5-Carboxy-2-oxohept-3-enedioate <=> 2-Hydroxyhepta-2,4-dienedioate + CO2 (R04380, EC 4.1.1.68). Catalysed by 5-oxopent-3-ene-1,2,5-tricarboxylate decarboxylase / 2-hydroxyhepta-2,4-diene-1,7-dioate isomerase: SCMU_24600.
5) 2-Hydroxyhepta-2,4-dienedioate <=> 2-Oxohept-3-enedioate. 2-Oxohept-3-enedioate <=> 2-Hydroxyhepta-2,4-dienedioate (R04134, EC 5.3.3.-). Catalysed by 5-oxopent-3-ene-1,2,5-tricarboxylate decarboxylase / 2-hydroxyhepta-2,4-diene-1,7-dioate isomerase: SCMU_24600.

## Reaction sequence 77 (genes listed for only part of it)
1) Pyruvate <=> (R)-2-Methylmalate. Reaction R07399. No gene is listed for this step.
2) (R)-2-Methylmalate <=> 2-Methylmaleate. (R)-2-Methylmalate <=> 2-Methylmaleate + H2O (R03896, EC 4.2.1.35). Catalysed by 3-isopropylmalate/(R)-2-methylmalate dehydratase large subunit: leuC; 3-isopropylmalate/(R)-2-methylmalate dehydratase small subunit: leuD.
3) 2-Methylmaleate <=> D-erythro-3-Methylmalate. 2-Methylmaleate + H2O <=> D-erythro-3-Methylmalate (R03898, EC 4.2.1.35). Catalysed by 3-isopropylmalate/(R)-2-methylmalate dehydratase large subunit: leuC; 3-isopropylmalate/(R)-2-methylmalate dehydratase small subunit: leuD.
4) D-erythro-3-Methylmalate <=> 2-Oxobutanoate. 2-Oxobutanoate + CO2 + NADH + H+ <=> D-erythro-3-Methylmalate + NAD+ (R00994, EC 1.1.1.85). Catalysed by 3-isopropylmalate dehydrogenase: leuB.

## Reaction sequence 78 (genes listed for only part of it)
1) Catechol <=> cis,cis-Muconate. Catechol + Oxygen <=> cis,cis-Muconate (R00817, EC 1.13.11.1). Catalysed by catechol 1,2-dioxygenase: catA (SCMU_25400).
2) cis,cis-Muconate <=> (S)-5-Oxo-2,5-dihydrofuran-2-acetate. Reaction R06989. No gene is listed for this step.
3) (S)-5-Oxo-2,5-dihydrofuran-2-acetate <=> 2-Oxo-2,3-dihydrofuran-5-acetate (R06990, EC 5.3.3.4). Catalysed by muconolactone D-isomerase: SCMU_37890.
4) 2-Oxo-2,3-dihydrofuran-5-acetate <=> 3-Oxoadipate. 2-Oxo-2,3-dihydrofuran-5-acetate + H2O <=> 3-Oxoadipate (R02991, EC 3.1.1.24). Catalysed by 3-oxoadipate enol-lactonase / 4-carboxymuconolactone decarboxylase: SCMU_39680.

## Reaction sequence 79 (genes listed for only part of it)
1) GMP <=> Guanosine. GMP + H2O <=> Guanosine + Orthophosphate (R01227, EC 3.1.3.5). Catalysed by 5'-nucleotidase: SCMU_04530.
2) Guanosine <=> Guanine. Guanosine + Orthophosphate <=> Guanine + alpha-D-Ribose 1-phosphate (R02147, EC 2.4.2.1). Catalysed by purine-nucleoside phosphorylase: SCMU_13340; purine-nucleoside/S-methyl-5'-thioadenosine phosphorylase / adenosine deaminase: SCMU_17860.
3) Guanine <=> Xanthine. Guanine + H2O <=> Xanthine + Ammonia (R01676, EC 3.5.4.3). Catalysed by guanine deaminase: SCMU_15800.
4) Xanthine <=> Urate. Reaction R02103 or R02107. No gene is listed for this step.

## Reaction sequence 80 (genes listed for only part of it)
1) 5-(2-Hydroxyethyl)-4-methylthiazole <=> 4-Methyl-5-(2-phosphooxyethyl)thiazole. Reaction R04448. No gene is listed for this step.
2) New starting compound: 4-Amino-5-hydroxymethyl-2-methylpyrimidine <=> 4-Amino-2-methyl-5-(phosphooxymethyl)pyrimidine. ATP + 4-Amino-5-hydroxymethyl-2-methylpyrimidine <=> ADP + 4-Amino-2-methyl-5-(phosphooxymethyl)pyrimidine (R03471, EC 2.7.1.49). Catalysed by hydroxymethylpyrimidine/phosphomethylpyrimidine kinase: SCMU_23050.
3) 4-Amino-2-methyl-5-(phosphooxymethyl)pyrimidine <=> 4-Amino-5-hydroxymethyl-2-methylpyrimidine diphosphate. Reaction R04509 (SCMU_23050), as in step 7 of reaction sequence 63.
4) 4-Amino-5-hydroxymethyl-2-methylpyrimidine diphosphate + 4-Methyl-5-(2-phosphooxyethyl)thiazole <=> Thiamin monophosphate. 4-Amino-5-hydroxymethyl-2-methylpyrimidine diphosphate + 4-Methyl-5-(2-phosphooxyethyl)thiazole <=> Diphosphate + Thiamin monophosphate (R03223, EC 2.5.1.3). Catalysed by thiamine-phosphate pyrophosphorylase: thiE.

## Reaction sequence 81 (genes listed for only part of it)
1) Toluene <=> Benzyl alcohol. Benzyl alcohol + 2 Oxidized ferredoxin + H2O <=> Toluene + Oxygen + 2 Reduced ferredoxin + 2 H+ (R02550, EC 1.14.13.-). Catalysed by toluene monooxygenase system protein A: SCMU_04700; toluene monooxygenase system protein B: SCMU_04690; toluene monooxygenase system ferredoxin subunit: SCMU_04680; toluene monooxygenase system protein D: SCMU_04670; toluene monooxygenase system protein E: SCMU_04660.
2) Benzyl alcohol <=> Benzaldehyde. Reaction R01763. No gene is listed for this step.
3) Benzaldehyde <=> Benzoate. Benzaldehyde + NAD+ + H2O <=> Benzoate + NADH + H+ (R01419, EC 1.2.1.28). Catalysed by benzaldehyde dehydrogenase (NAD): SCMU_39630.

## Reaction sequence 82 (genes listed for only part of it)
1) 6-Sulfo-beta-D-quinovose <=> 6-Deoxy-6-sulfo-D-fructose (R10765, EC 5.3.1.31). Catalysed by sulfoquinovose isomerase: SCMU_00820.
2) 6-Deoxy-6-sulfo-D-fructose <=> 6-Deoxy-6-sulfo-D-fructose 1-phosphate. ATP + 6-Deoxy-6-sulfo-D-fructose <=> ADP + 6-Deoxy-6-sulfo-D-fructose 1-phosphate (R10970, EC 2.7.1.184). Catalysed by sulfofructose kinase: SCMU_00900.
3) 6-Deoxy-6-sulfo-D-fructose 1-phosphate <=> (2S)-3-Sulfolactaldehyde. 6-Deoxy-6-sulfo-D-fructose 1-phosphate <=> Glycerone phosphate + (2S)-3-Sulfolactaldehyde (R10760, EC 4.1.2.57). Catalysed by sulfofructosephosphate aldolase: yihT (SCMU_00890).
4) (2S)-3-Sulfolactaldehyde <=> (2S)-2,3-Dihydroxypropane-1-sulfonate. Reaction R10719. No gene is listed for this step.

## Further reactions
  Acetoacetyl-[acp] <=> (3R)-3-Hydroxybutanoyl-[acyl-carrier protein]. (3R)-3-Hydroxybutanoyl-[acyl-carrier protein] + NADP+ <=> Acetoacetyl-[acp] + NADPH + H+ (R04533, EC 1.1.1.100). Catalysed by 3-oxoacyl-[acyl-carrier protein] reductase: SCMU_00740, fabG-2 (SCMU_10790), SCMU_11070, SCMU_20130, fabG (SCMU_20370).
  Butyryl-[acp] + Malonyl-[acyl-carrier protein] <=> 3-Oxohexanoyl-[acp]. Butyryl-[acp] + Malonyl-[acyl-carrier protein] <=> 3-Oxohexanoyl-[acp] + CO2 + Acyl-carrier protein (R04952, EC 2.3.1.179). Catalysed by 3-oxoacyl-[acyl-carrier-protein] synthase II: SCMU_23620, fabF.
  3-Oxohexanoyl-[acp] <=> (3R)-3-Hydroxyhexanoyl-[acyl-carrier protein]. (3R)-3-Hydroxyhexanoyl-[acyl-carrier protein] + NADP+ <=> 3-Oxohexanoyl-[acp] + NADPH + H+ (R04953, EC 1.1.1.100). Catalysed by 3-oxoacyl-[acyl-carrier protein] reductase: SCMU_00740, fabG-2, SCMU_11070, SCMU_20130, fabG.
  Hexanoyl-[acp] + Malonyl-[acyl-carrier protein] <=> 3-Oxooctanoyl-[acp]. Hexanoyl-[acp] + Malonyl-[acyl-carrier protein] <=> 3-Oxooctanoyl-[acp] + CO2 + Acyl-carrier protein (R04957, EC 2.3.1.179). Catalysed by 3-oxoacyl-[acyl-carrier-protein] synthase II: SCMU_23620, fabF.
  3-Oxooctanoyl-[acp] <=> (3R)-3-Hydroxyoctanoyl-[acyl-carrier protein]. (3R)-3-Hydroxyoctanoyl-[acyl-carrier protein] + NADP+ <=> 3-Oxooctanoyl-[acp] + NADPH + H+ (R04536, EC 1.1.1.100). Catalysed by 3-oxoacyl-[acyl-carrier protein] reductase: SCMU_00740, fabG-2, SCMU_11070, SCMU_20130, fabG.
  Octanoyl-[acp] + Malonyl-[acyl-carrier protein] <=> 3-Oxodecanoyl-[acp]. Octanoyl-[acp] + Malonyl-[acyl-carrier protein] <=> 3-Oxodecanoyl-[acp] + CO2 + Acyl-carrier protein (R04960, EC 2.3.1.179). Catalysed by 3-oxoacyl-[acyl-carrier-protein] synthase II: SCMU_23620, fabF.
  3-Oxodecanoyl-[acp] <=> (3R)-3-Hydroxydecanoyl-[acyl-carrier protein]. (3R)-3-Hydroxydecanoyl-[acyl-carrier protein] + NADP+ <=> 3-Oxodecanoyl-[acp] + NADPH (R04534, EC 1.1.1.100). Catalysed by 3-oxoacyl-[acyl-carrier protein] reductase: SCMU_00740, fabG-2, SCMU_11070, SCMU_20130, fabG.
  Decanoyl-[acp] + Malonyl-[acyl-carrier protein] <=> 3-Oxododecanoyl-[acp]. Decanoyl-[acp] + Malonyl-[acyl-carrier protein] <=> 3-Oxododecanoyl-[acp] + CO2 + Acyl-carrier protein (R04963, EC 2.3.1.179). Catalysed by 3-oxoacyl-[acyl-carrier-protein] synthase II: SCMU_23620, fabF.
  3-Oxododecanoyl-[acp] <=> (3R)-3-Hydroxydodecanoyl-[acyl-carrier protein]. (3R)-3-Hydroxydodecanoyl-[acyl-carrier protein] + NADP+ <=> 3-Oxododecanoyl-[acp] + NADPH + H+ (R04964, EC 1.1.1.100). Catalysed by 3-oxoacyl-[acyl-carrier protein] reductase: SCMU_00740, fabG-2, SCMU_11070, SCMU_20130, fabG.
  Dodecanoyl-[acyl-carrier protein] + Malonyl-[acyl-carrier protein] <=> 3-Oxotetradecanoyl-[acp]. Dodecanoyl-[acyl-carrier protein] + Malonyl-[acyl-carrier protein] <=> 3-Oxotetradecanoyl-[acp] + CO2 + Acyl-carrier protein (R04726, EC 2.3.1.179). Catalysed by 3-oxoacyl-[acyl-carrier-protein] synthase II: SCMU_23620, fabF.

This pathway is Metabolic pathways - Sinomonas cyclohexanicum.
KEGG pathway ccyc01100
